A KEGG organism pathway
Organism: Pseudomonas fluorescens A506 (Prokaryotes > Bacteria > other Gammaproteobacteria > Pseudomonas)
Projected from a reference pathway through KEGG orthologs, so not all of it need apply to this organism.

Reactions
* Hydrogen selenide => Selenophosphoric acid. ATP + Hydrogen selenide + H2O <=> AMP + Selenophosphoric acid + Orthophosphate (R03595, EC 2.7.9.3). Catalysed by selenide, water dikinase: selD (PflA506_2108).
* Selenate => Adenylyl selenate. ATP + Selenate <=> Diphosphate + Adenylyl selenate (R04929, EC 2.7.7.4). Catalysed by bifunctional enzyme CysN/CysC: cysN (PflA506_0749); sulfate adenylyltransferase subunit 2: cysD (PflA506_0748).
* Se-Methyl-L-selenocysteine => Methaneselenol. Se-Methyl-L-selenocysteine + H2O <=> Pyruvate + Ammonia + Methaneselenol (R09366, EC 4.4.1.1). Catalysed by cystathionine gamma-lyase: metC (PflA506_2875).
* L-Selenocystathionine => Selenohomocysteine. L-Selenocystathionine + H2O <=> Selenohomocysteine + Ammonia + Pyruvate (R04941, EC 4.4.1.13). Catalysed by cysteine-S-conjugate beta-lyase: PflA506_2910.
* Selenohomocysteine => L-Selenomethionine. Selenohomocysteine + 5-Methyltetrahydropteroyltri-L-glutamate <=> L-Selenomethionine + Tetrahydropteroyltri-L-glutamate (R09365, EC 2.1.1.13, 2.1.1.14). Catalysed by 5-methyltetrahydrofolate--homocysteine methyltransferase: metH (PflA506_2469); 5-methyltetrahydropteroyltriglutamate--homocysteine methyltransferase: metE (PflA506_3050).
* L-Selenomethionine => Methaneselenol. L-Selenomethionine + H2O <=> Methaneselenol + Ammonia + 2-Oxobutanoate (R04770, EC 4.4.1.1, 4.4.1.11). Catalysed by cystathionine gamma-lyase: metC; methionine-gamma-lyase: megL (PflA506_2292).
* L-Selenomethionine => Selenomethionyl-tRNA(Met). ATP + L-Selenomethionine + tRNA(Met) <=> AMP + Diphosphate + Selenomethionyl-tRNA(Met) (R04773, EC 6.1.1.10). Catalysed by methionyl-tRNA synthetase: metG (PflA506_1128).

Name of this pathway: Selenocompound metabolism - Pseudomonas fluorescens A506
KEGG pathway pfc00450
Class: Metabolism > Metabolism of other amino acids
